Anaerofustis stercorihominis DSM 17244 (cgj-tang/MAMBO_MCMC_run): Nucleotide interconversion
Organism: Anaerofustis stercorihominis DSM 17244
10 reactions and 5 genes.
The model file names no subsystems; reactions are grouped by the subsystem or pathway that their identifiers have in BiGG, VMH, KEGG or MetaCyc, so a group may be only a fragment of its pathway.

1. adenylate kinase (dTTP)
   AMP + dTTP <-> ADP + dTDP  (cytosol)
   Genes: 6666666.58838.peg.1964

2. adenylate kinase (dUTP)
   AMP + dUTP <-> ADP + dUDP  (cytosol)
   Genes: 6666666.58838.peg.1964

3. ATP:dUMP phosphotransferase, EC 3.2.1.18
   ATP + dUMP <-> ADP + dUDP  (cytosol)
   Genes: 6666666.58838.peg.252

4. adenylate kinase (CTP)
   AMP + CTP <-> ADP + CDP  (cytosol)
   Genes: 6666666.58838.peg.1964

5. adenylate kinase (dATP)
   AMP + dATP <-> ADP + dADP  (cytosol)
   Genes: 6666666.58838.peg.1964

6. adenylate kinase (dCTP)
   AMP + dCTP <-> ADP + dCDP  (cytosol)
   Genes: 6666666.58838.peg.1964

7. adenylate kinase (dGTP)
   AMP + dGTP <-> ADP + dGDP  (cytosol)
   Genes: 6666666.58838.peg.1964

8. ITPcytidine 5-phosphotransferase, EC 2.7.4.14
   Cytidine + ITP(3-) -> CMP + proton + IDP(3-)  (cytosol)
   Genes: 6666666.58838.peg.477 or 6666666.58838.peg.749

9. UTPcytidine 5-phosphotransferase, EC 2.7.1.48
   Cytidine + UTP -> CMP + proton + UDP  (cytosol)
   Genes: 6666666.58838.peg.162

10. Uridine triphosphate:AMP phosphotransferase, EC 2.7.4.10
   AMP + UTP <-> ADP + UDP  (cytosol)
   Genes: 6666666.58838.peg.1964